Butanoate metabolism in Bradyrhizobium japonicum (strain USDA 110)
Subsystem of Path2Models BMID000000140454, a genome-scale metabolic model of Bradyrhizobium japonicum (strain USDA 110). It holds 33 reactions and 119 genes.
The model assigns no subsystems; reactions are grouped by the KEGG pathway of their KEGG reaction, so a group may be only a fragment of its pathway. Arrows are two-way because the pipeline did not curate directions.

1. R05118, EC 3.1.1.75
   (R)-3-[(R)-3-hydroxybutanoyloxy]butanoate + Poly[(R)-3-hydroxybutanoate]x <-> H2O + poly(3-hydroxybutyrate)  (intracellular)
   Genes: blr0908

2. R04254, EC 2.3.1.-
   CoA + poly(3-hydroxybutyrate) <-> (R)-3-hydroxybutanoyl-CoA(4-)  (intracellular)
   Genes: bll4360 or bll6073 or blr2885 or blr3732

3. (S)-3-Hydroxybutanoyl-CoA 3-epimerase, EC 5.1.2.3
   (R)-3-hydroxybutanoyl-CoA(4-) <-> (S)-3-hydroxybutanoyl-CoA(4-)  (intracellular)
   Genes: blr1160 or blr2428

4. (S)-3-Hydroxybutanoyl-CoA:NAD+ oxidoreductase, EC 1.1.1.157, 1.1.1.211, 1.1.1.35
   H(+) + NADH(2-) + acetoacetyl-CoA(4-) <-> (S)-3-hydroxybutanoyl-CoA(4-) + NAD(+)  (intracellular)
   Genes: bll7821 or blr1160 or blr2428 or bll6223 or blr1379 or blr6087

5. (S)-3-Hydroxybutanoyl-CoA hydro-lyase, EC 4.2.1.-, 4.2.1.116, 4.2.1.17, 4.2.1.55
   H2O + crotonoyl-CoA(4-) <-> (S)-3-hydroxybutanoyl-CoA(4-)  (intracellular)
   Genes: bll3036 or blr1160 or blr2428 or blr3445 or blr3956 or blr7268 or blr7857 or MetaCyc_GJEJ_1170_MONOMER or MetaCyc_GJEJ_2251_MONOMER or MetaCyc_GJEJ_2666_MONOMER or MetaCyc_GJEJ_2678_MONOMER or MetaCyc_GJEJ_3060_MONOMER or MetaCyc_GJEJ_5001_MONOMER or MetaCyc_GJEJ_6412_MONOMER or MetaCyc_GJEJ_8012_MONOMER

6. (S)-3-Hydroxybutanoyl-CoA:NADP+ oxidoreductase, EC 1.1.1.157, 1.1.1.35
   H(+) + acetoacetyl-CoA(4-) + NADPH <-> (S)-3-hydroxybutanoyl-CoA(4-) + NADP(+)  (intracellular)
   Genes: bll6223 or blr1379 or blr6087 or bll7821 or blr1160 or blr2428

7. Succinate-semialdehyde:NADP+ oxidoreductase, EC 1.2.1.16, 1.2.1.79
   2 H(+) + succinate(2-) + NADPH <-> 4-oxobutanoate + H2O + NADP(+)  (intracellular)
   Genes: bll3998 or blr0807 or MetaCyc_GJEJ_815_MONOMER or MetaCyc_GJEJ_4023_MONOMER

8. (R)-3-Hydroxybutanoyl-CoA:NADP+ oxidoreductase, EC 1.1.1.36
   H(+) + acetoacetyl-CoA(4-) + NADPH <-> (R)-3-hydroxybutanoyl-CoA(4-) + NADP(+)  (intracellular)
   Genes: bll0225 or blr3725

9. (3R)-3-Hydroxybutanoyl-CoA hydro-lyase, EC 1.1.1.36, 4.2.1.55
   H2O + crotonoyl-CoA(4-) <-> (R)-3-hydroxybutanoyl-CoA(4-)  (intracellular)
   Genes: blr7857 or MetaCyc_GJEJ_7913_MONOMER

10. R03545, EC 1.1.1.-
   H(+) + butanal + NADPH <-> butan-1-ol + NADP(+)  (intracellular)
   Genes: bll0527 or bll1384 or bll2680 or bll2942 or bll2949 or blr2609 or blr6532

11. R03544, EC 1.1.1.-
   H(+) + NADH(2-) + butanal <-> butan-1-ol + NAD(+)  (intracellular)
   Genes: bll0527 or bll1384 or bll2680 or bll2942 or bll2949 or blr2609 or blr6532

12. (R)-3-Hydroxybutanoate:NAD+ oxidoreductase, EC 1.1.1.30
   (R)-3-hydroxybutanoate + NAD(+) <-> H(+) + NADH(2-) + acetoacetate  (intracellular)
   Genes: blr1488 or blr7029 or MetaCyc_GJEJ_1506_MONOMER or MetaCyc_GJEJ_1512_MONOMER or MetaCyc_GJEJ_7082_MONOMER

13. (S)-3-hydroxy-3-methylglutaryl-CoA acetoacetate-lyase (acetyl-CoA-forming), EC 4.1.3.4
   acetoacetate + acetyl-CoA(4-) <-> (3S)-3-hydroxy-3-methylglutaryl-CoA(5-)  (intracellular)
   Genes: bll6364 or blr0698 or blr4422 or MetaCyc_GJEJ_4450_MONOMER or MetaCyc_GJEJ_704_MONOMER or MetaCyc_GJEJ_6411_MONOMER

14. succinyl-CoA:acetoacetate CoA-transferase, EC 2.8.3.5
   acetoacetate + succinyl-CoA(5-) <-> acetoacetyl-CoA(4-) + succinate(2-)  (intracellular)
   Genes: bll7092 or bll7093

15. Acetyl-CoA:acetyl-CoA C-acetyltransferase, EC 2.3.1.16, 2.3.1.9
   CoA + acetoacetyl-CoA(4-) <-> 2 acetyl-CoA(4-)  (intracellular)
   Genes: bll0226 or bll2936 or bll3949 or bll5335 or bll6176 or bll7400 or bll7819 or blr1159 or blr2427 or blr3724 or blr3924 or blr7806

16. Butanoyl-CoA:acetate CoA-transferase, EC 2.8.3.8
   acetyl-CoA(4-) + butyrate <-> butanoyl-CoA + acetate  (intracellular)
   Genes: bll3461

17. (E)-Glutaconate CoA-transferase, EC 2.8.3.12
   H(+) + 2-hydroxyglutarate(2-) + acetyl-CoA(4-) <-> acetate + 2-Hydroxyglutaryl-CoA  (intracellular)
   Genes: bll1293

18. R03937, EC 4.2.1.-
   4 H(+) + H2O + trans-glutaconyl-CoA <-> 3 H(+) + 2-Hydroxyglutaryl-CoA  (intracellular)
   Genes: bll5831

19. acetyl-CoA: 4-hydroxybutanoate CoA transferase, EC 2.8.3.-
   acetyl-CoA(4-) + 4-hydroxybutyrate <-> 4-hydroxybutyryl-CoA(4-) + acetate  (intracellular)
   Genes: MetaCyc_GJEJ_6841_MONOMER

20. Butanoyl-CoA:oxygen 2-oxidoreductase, EC 1.3.3.6, 1.3.8.1, 1.3.8.7, 1.3.99.-, 1.3.99.2, 1.3.99.3
   H(+) + crotonoyl-CoA(4-) + FADH2 <-> H(+) + butanoyl-CoA + FAD  (intracellular)
   Genes: blr2426 or bll3855 or bll5455 or blr3448 or blr3955 or bll0958 or bll2940 or bll6283 or bll6363 or bll6377 or bll6791 or blr0119 or blr0120 or blr0138 or blr0981 or blr2947 or blr2989 or blr3304 or blr3437 or blr7270

21. Butanoyl-CoA:(acceptor) 2,3-oxidoreductase, EC 1.3.1.44, 1.3.8.1, 1.3.99.2
   H(+) + NADH(2-) + crotonoyl-CoA(4-) <-> butanoyl-CoA + NAD(+)  (intracellular)
   Genes: bll3855 or bll5455 or blr3448 or blr3955 or bll0958 or bll2940 or bll6283 or bll6363 or bll6377 or bll6791 or blr0119 or blr0120 or blr0138 or blr0981 or blr2426 or blr2947 or blr2989 or blr3304 or blr3437 or blr7270

22. Butanoate:CoA ligase (AMP-forming), EC 6.2.1.2, 6.2.1.30
   diphosphate(3-) + AMP + butanoyl-CoA <-> CoA + ATP + butyrate  (intracellular)
   Genes: bll3461

23. Succinate-semialdehyde:NAD+ oxidoreductase, EC 1.2.1.16, 1.2.1.24
   2 H(+) + NADH(2-) + succinate(2-) <-> 4-oxobutanoate + H2O + NAD(+)  (intracellular)
   Genes: bll3998 or blr0807

24. (R)-Malate:NAD+ oxidoreductase (decarboxylating), EC 1.1.1.83
   (R)-malate(2-) + NAD(+) <-> NADH(2-) + CO(2) + pyruvate  (intracellular)
   Genes: blr2916 or blr6570

25. pyruvate:pyruvate acetaldehydetransferase (decarboxylating), EC 2.2.1.6, 4.1.3.18
   H(+) + 2 pyruvate <-> CO(2) + 2-acetyllactate  (intracellular)
   Genes: bll2965 or bll6501 or bll6503 or bll6813 or bll7231 or blr4023 or MetaCyc_GJEJ_4048_MONOMER or MetaCyc_GJEJ_6551_MONOMER or MetaCyc_GJEJ_6549_MONOMER or MetaCyc_GJEJ_6864_MONOMER

26. pyruvate:ferredoxin 2-oxidoreductase (CoA-acetylating), EC 1.2.7.-, 1.2.7.1
   H(+) + CO(2) + reduced ferredoxin + acetyl-CoA(4-) <-> CoA + oxidized ferredoxin + pyruvate  (intracellular)
   Genes: bll0449 or bll4778 or bll4779 or bll4782 or bll4783 or blr2815 or blr3720 or blr3721 or blr3722 or blr6334

27. 4-aminobutyrate transaminase (pyruvate dependent), EC 2.6.1.-, 2.6.1.96
   4-oxobutanoate + L-alanine zwitterion <-> 4-aminobutanoate + pyruvate  (intracellular)
   Genes: blr4134

28. 4-aminobutanoate:2-oxoglutarate aminotransferase, EC 2.6.1.19
   4-oxobutanoate + L-glutamate <-> 4-aminobutanoate + 2-oxoglutarate  (intracellular)
   Genes: blr4134 or MetaCyc_GJEJ_1107_MONOMER

29. Acetyl-CoA:formate C-acetyltransferase, EC 1.97.1.4, 2.3.1.54
   CoA + pyruvate <-> acetyl-CoA(4-) + formate  (intracellular)
   Genes: bll0449 or bll4778 or bll4779 or bll4782 or bll4783 or blr2815 or blr3720 or blr3721 or blr3722 or blr6334

30. Glutaconyl-1-CoA carboxy-lyase, EC 1.3.8.6, 4.1.1.70
   H(+) + trans-glutaconyl-CoA <-> CO(2) + crotonoyl-CoA(4-)  (intracellular)
   Genes: MetaCyc_GJEJ_2639_MONOMER

31. Acetoacetate:CoA ligase (AMP-forming), EC 6.2.1.16
   diphosphate(3-) + acetoacetyl-CoA(4-) + AMP <-> CoA + acetoacetate + ATP  (intracellular)
   Genes: bll4282 or blr4674

32. Succinate:ubiquinone oxidoreductase, EC 1.3.5.1
   succinate(2-) + Ubiquinone <-> Ubiquinol + fumarate(2-)  (intracellular)
   Genes: blr0512 or blr0513 or blr0514 or blr0515

33. Maleate cis-trans-isomerase, EC 5.2.1.1
   fumarate(2-) <-> maleate(2-)  (intracellular)
   Genes: blr3294

Genes: blr2426, bll3855, bll5455, blr3448, blr3955, bll0958, bll2940, bll6283, bll6363, bll6377, bll6791, blr0119, blr0120, blr0138, blr0981, blr2947, blr2989, blr3304, blr3437, blr7270, bll7821, blr1160, blr2428, bll6223, blr1379, blr6087, bll3036, blr3445, blr3956, blr7268, blr7857, MetaCyc_GJEJ_1170_MONOMER, MetaCyc_GJEJ_2251_MONOMER, MetaCyc_GJEJ_2666_MONOMER, MetaCyc_GJEJ_2678_MONOMER, MetaCyc_GJEJ_3060_MONOMER, MetaCyc_GJEJ_5001_MONOMER, MetaCyc_GJEJ_6412_MONOMER, MetaCyc_GJEJ_8012_MONOMER, bll0226, bll2936, bll3949, bll5335, bll6176, bll7400, bll7819, blr1159, blr2427, blr3724, blr3924, blr7806, bll6364, blr0698, blr4422, MetaCyc_GJEJ_4450_MONOMER, MetaCyc_GJEJ_704_MONOMER, MetaCyc_GJEJ_6411_MONOMER, blr1488, blr7029, MetaCyc_GJEJ_1506_MONOMER, MetaCyc_GJEJ_1512_MONOMER, MetaCyc_GJEJ_7082_MONOMER, bll7092, bll7093, bll3998, blr0807, MetaCyc_GJEJ_815_MONOMER, MetaCyc_GJEJ_4023_MONOMER, blr4134, bll2965, bll6501, bll6503, bll6813, bll7231, blr4023, MetaCyc_GJEJ_4048_MONOMER, MetaCyc_GJEJ_6551_MONOMER, MetaCyc_GJEJ_6549_MONOMER, MetaCyc_GJEJ_6864_MONOMER, bll0225, blr3725, MetaCyc_GJEJ_7913_MONOMER, bll4282, blr4674, bll4360, bll6073, blr2885, blr3732, blr0908, bll0527, bll1384, bll2680, bll2942, bll2949, blr2609, blr6532, bll3461, blr2916, blr6570, blr3294, bll5831, bll1293, MetaCyc_GJEJ_1107_MONOMER, bll0449, bll4778, bll4779, bll4782, bll4783, blr2815, blr3720, blr3721, blr3722, blr6334, blr0512, blr0513, blr0514, blr0515, MetaCyc_GJEJ_6841_MONOMER, MetaCyc_GJEJ_2639_MONOMER